Cardiolipin Biosynthesis CL(14:0/18:2(9Z,11Z)/23:0/a-25:0) (SMP0299045)

Organism: Mus musculus
Category: Metabolite Pathway / Metabolic

Description:
Cardiolipin (CL) is an important component of the inner mitochondrial membrane where it constitutes about 20% of the total lipid composition. It is essential for the optimal function of numerous enzymes that are involved in mitochondrial energy metabolism (Wikipedia). Cardiolipin biosynthesis occurs mainly in the mitochondria, but there also exists an alternative synthesis route for CDP-diacylglycerol that takes place in the endoplasmic reticulum. This second route may supplement this pathway. All membrane-localized enzymes are coloured dark green in the image. First, dihydroxyacetone phosphate (or glycerone phosphate) from glycolysis is used by the cytosolic enzyme glycerol-3-phosphate dehydrogenase [NAD(+)] to synthesize sn-glycerol 3-phosphate. Second, the mitochondrial outer membrane enzyme glycerol-3-phosphate acyltransferase esterifies an acyl-group to the sn-1 position of sn-glycerol 3-phosphate to form 1-acyl-sn-glycerol 3-phosphate (lysophosphatidic acid or LPA). Third, the enzyme 1-acyl-sn-glycerol-3-phosphate acyltransferase converts LPA into phosphatidic acid (PA or 1,2-diacyl-sn-glycerol 3-phosphate) by esterifying an acyl-group to the sn-2 position of the glycerol backbone. PA is then transferred to the inner mitochondrial membrane to continue cardiolipin synthesis. Fourth, magnesium-dependent phosphatidate cytidylyltransferase catalyzes the conversion of PA into CDP-diacylglycerol. Fifth, CDP-diacylglycerol--glycerol-3-phosphate 3-phosphatidyltransferase synthesizes phosphatidylglycerophosphate (PGP). Sixth, phosphatidylglycerophosphatase and protein-tyrosine phosphatase dephosphorylates PGP to form phosphatidylglycerol (PG). Last, cardiolipin synthase catalyzes the synthesis of cardiolipin by transferring a phosphatidyl group from a second CDP-diacylglycerol to PG. It requires a divalent metal cation cofactor.

References:
PMID 3027100, PMID 3755721, PMID 3015943, PMID 1721057, PMID 16682971, PMID 16141072